Methane metabolism in Chlamydia trachomatis
Subsystem of 813.94 (emmamglass/PATHGENN), a genome-scale metabolic model of Chlamydia trachomatis. It holds 3 reactions and 3 genes.
The model file names no subsystems; reactions are grouped by the subsystem or pathway that their identifiers have in BiGG, VMH, KEGG or MetaCyc, so a group may be only a fragment of its pathway.
The model names genes by KEGG entries, such as ctrd:SOTOND1_00211. These are probably homologs, not this organism's own genes.

1. Phosphofructokinase (rxn34257_c), EC 2.7.1.11
   D-fructose-6-phosphate + ATP <=> D-fructose-1,6-bisphosphate + ADP + H+  (cytosol)
   Genes: ctrd:SOTOND1_00211

2. Fructose-Bisphosphate Aldolase, Putative (rxn31335_c), EC 4.1.2.13
   Glycerone-phosphate + Glyceraldehyde3-phosphate <=> D-fructose-1,6-bisphosphate  (cytosol)
   Genes: ctr:CT_215

3. 5,10-methylenetetrahydromethanopterin:glycine hydroxymethyltransferase (rxn15964_c), EC 2.1.2.-, 2.1.2.1
   H4MPT + L-Serine <=> 5,10-Methylenetetrahydromethanopterin + H2O + Glycine  (cytosol)
   Genes: ctrd:SOTOND1_00458